Pentose phosphate pathway - Xylella fastidiosa Hib4
KEGG pathway xfh00030
Organism: Xylella fastidiosa Hib4 (Prokaryotes > Bacteria > other Gammaproteobacteria > Xylella)
Projected from a reference pathway through KEGG orthologs, so not all of it need apply to this organism.
Class: Metabolism > Carbohydrate metabolism

## Entner-Doudoroff pathway, glucose-6P => glyceraldehyde-3P + pyruvate (module M00008, complete in this genome)
1) beta-D-Glucose 6-phosphate => D-Glucono-1,5-lactone 6-phosphate. beta-D-Glucose 6-phosphate + NADP+ <=> D-Glucono-1,5-lactone 6-phosphate + NADPH + H+ (R02736, EC 1.1.1.363, 1.1.1.49). Catalysed by glucose-6-phosphate 1-dehydrogenase: zwf (XFHB_10185).
2) D-Glucono-1,5-lactone 6-phosphate => 6-Phospho-D-gluconate. D-Glucono-1,5-lactone 6-phosphate + H2O <=> 6-Phospho-D-gluconate (R02035, EC 3.1.1.31). Catalysed by 6-phosphogluconolactonase: XFHB_10195.
3) 6-Phospho-D-gluconate => 2-Dehydro-3-deoxy-6-phospho-D-gluconate. 6-Phospho-D-gluconate <=> 2-Dehydro-3-deoxy-6-phospho-D-gluconate + H2O (R02036, EC 4.2.1.12). Catalysed by phosphogluconate dehydratase: XFHB_10200.
4) 2-Dehydro-3-deoxy-6-phospho-D-gluconate <=> D-Glyceraldehyde 3-phosphate + Pyruvate (R05605, EC 4.1.2.14). Catalysed by 2-dehydro-3-deoxyphosphogluconate aldolase / (4S)-4-hydroxy-2-oxoglutarate aldolase: XFHB_10205.

## Pentose phosphate pathway (Pentose phosphate cycle) (module M00004, partly present)
1) beta-D-Glucose 6-phosphate => D-Glucono-1,5-lactone 6-phosphate. Reaction R02736 (zwf), as in step 1 of module M00008. Alternatively: beta-D-Glucose 6-phosphate + NAD+ <=> D-Glucono-1,5-lactone 6-phosphate + NADH + H+ (R10907, EC 1.1.1.363). Catalysed by glucose-6-phosphate 1-dehydrogenase: zwf.
2) D-Glucono-1,5-lactone 6-phosphate => 6-Phospho-D-gluconate. Reaction R02035 (XFHB_10195), as in step 2 of module M00008.
3) 6-Phospho-D-gluconate => D-Ribulose 5-phosphate. Reaction R01528 or R10221. No gene is listed for this step.
4) D-Ribulose 5-phosphate <=> D-Xylulose 5-phosphate (R01529, EC 5.1.3.1). Catalysed by ribulose-phosphate 3-epimerase: XFHB_00845.
5) From the product of step 3: D-Ribulose 5-phosphate <=> D-Ribose 5-phosphate. D-Ribose 5-phosphate <=> D-Ribulose 5-phosphate (R01056, EC 5.3.1.6). Catalysed by ribose 5-phosphate isomerase A: rpiA (XFHB_05325).
6) D-Ribose 5-phosphate + D-Xylulose 5-phosphate <=> Sedoheptulose 7-phosphate + D-Glyceraldehyde 3-phosphate. Sedoheptulose 7-phosphate + D-Glyceraldehyde 3-phosphate <=> D-Ribose 5-phosphate + D-Xylulose 5-phosphate (R01641, EC 2.2.1.1). Catalysed by transketolase: tkt (XFHB_05655).
7) Sedoheptulose 7-phosphate + D-Glyceraldehyde 3-phosphate <=> D-Erythrose 4-phosphate + D-Fructose 6-phosphate. Reaction R08575. No gene is listed for this step.
8) D-Erythrose 4-phosphate + D-Xylulose 5-phosphate <=> D-Fructose 6-phosphate + D-Glyceraldehyde 3-phosphate. D-Fructose 6-phosphate + D-Glyceraldehyde 3-phosphate <=> D-Erythrose 4-phosphate + D-Xylulose 5-phosphate (R01067, EC 2.2.1.1). Catalysed by transketolase: tkt.
9) D-Fructose 6-phosphate <=> alpha-D-Glucose 6-phosphate. alpha-D-Glucose 6-phosphate <=> D-Fructose 6-phosphate (R13199, EC 5.3.1.9). Catalysed by glucose-6-phosphate isomerase: pgi (XFHB_00950).
10) alpha-D-Glucose 6-phosphate <=> beta-D-Glucose 6-phosphate (R02739, EC 5.3.1.9). Catalysed by glucose-6-phosphate isomerase: pgi.

## Further reactions
  D-Fructose 6-phosphate => D-Fructose 1,6-bisphosphate. ATP + D-Fructose 6-phosphate <=> ADP + D-Fructose 1,6-bisphosphate (R00756, EC 2.7.1.11). Catalysed by ATP-dependent phosphofructokinase / diphosphate-dependent phosphofructokinase: XFHB_01125.
  D-Fructose 1,6-bisphosphate <=> D-Glyceraldehyde 3-phosphate. D-Fructose 1,6-bisphosphate <=> Glycerone phosphate + D-Glyceraldehyde 3-phosphate (R01068, EC 4.1.2.13). Catalysed by fructose-bisphosphate aldolase, class I: XFHB_11185.
  D-Ribose 5-phosphate <=> 5-Phospho-alpha-D-ribose 1-diphosphate. ATP + D-Ribose 5-phosphate <=> AMP + 5-Phospho-alpha-D-ribose 1-diphosphate (R01049, EC 2.7.6.1). Catalysed by ribose-phosphate pyrophosphokinase: XFHB_12335.
  D-Fructose 6-phosphate <=> D-Fructose 1,6-bisphosphate. Diphosphate + D-Fructose 6-phosphate <=> Orthophosphate + D-Fructose 1,6-bisphosphate (R00764, EC 2.7.1.90). Catalysed by ATP-dependent phosphofructokinase / diphosphate-dependent phosphofructokinase: XFHB_01125.
  alpha-D-Glucose 6-phosphate <=> beta-D-Fructose 6-phosphate (R02740, EC 5.3.1.9). Catalysed by glucose-6-phosphate isomerase: pgi.
  D-Glucono-1,5-lactone => D-Gluconic acid. D-Glucono-1,5-lactone + H2O <=> D-Gluconic acid (R01519, EC 3.1.1.17). Catalysed by gluconolactonase: XFHB_09230.
  D-Ribose <=> D-Ribose 5-phosphate. ATP + D-Ribose <=> ADP + D-Ribose 5-phosphate (R01051, EC 2.7.1.15). Catalysed by ribokinase: XFHB_01500.
  alpha-D-Ribose 1-phosphate <=> D-Ribose 5-phosphate (R01057, EC 5.4.2.2). Catalysed by phosphomannomutase / phosphoglucomutase: XFHB_00615, XFHB_01080.
  Deoxyribose <=> 2-Deoxy-D-ribose 5-phosphate. 2-Deoxy-D-ribose 5-phosphate + ADP <=> Deoxyribose + ATP (R02750, EC 2.7.1.15). Catalysed by ribokinase: XFHB_01500.

## Modules complete in this genome
  PRPP biosynthesis, ribose-5P => PRPP (M00005)
  Entner-Doudoroff pathway, glucose-6P => glyceraldehyde-3P + pyruvate (M00008)
